One subsystem of Helicobacter pylori 26695 (Tharos-ux/miscoto_tp), a genome-scale metabolic model of Helicobacter pylori 26695: 5 reactions and 5 genes.

1. glutamine-fructose-6-phosphate transaminase, EC 2.6.1.16
   L-glutamine + D-Fructose 6-phosphate → L-glutamate(1-) + D-Glucosamine 6-phosphate  (cytosol)
   Genes: 85962.8.peg.1610

2. UDP-N-acetylglucosamine diphosphorylase, EC 2.7.7.23
   H+ + UTP + N-Acetyl-D-glucosamine 1-phosphate → Diphosphate + UDP-N-acetyl-alpha-D-glucosamine(2-)  (cytosol)
   Genes: 85962.8.peg.713

3. UDP-N-acetylglucosamine 4-epimerase, EC 5.1.3.7
   UDP-N-acetyl-alpha-D-glucosamine(2-) ⇌ UDP-N-acetyl-D-galactosamine(2-)  (cytosol)
   Genes: 0000000.0.peg.372

4. UDP-N-acetylglucosamine acyltransferase, EC 2.3.1.129
   (R)-3-Hydroxytetradecanoyl-[acyl-carrier protein] + UDP-N-acetyl-alpha-D-glucosamine(2-) ⇌ acyl carrier protein + UDP-3-O-(3-hydroxytetradecanoyl)-N-acetylglucosamine  (cytosol)
   Genes: 0000000.0.peg.1440

5. UDP-N-acetylglucosamine 1-carboxyvinyltransferase (EC 2.5.1.7)
   UDP-N-acetyl-alpha-D-glucosamine(2-) + Phosphoenolpyruvate ⇌ phosphate + UDP-N-acetyl-3-O-(1-carboxyvinyl)-D-glucosamine  (cytosol)
   Genes: 0000000.0.peg.679

Genes: 85962.8.peg.1610, 0000000.0.peg.372, 0000000.0.peg.1440, 0000000.0.peg.679, 85962.8.peg.713

Subsystem: Aminosugar metabolism